778_or_mb1_mdr_rdr_dp_mb2_lib_bz_fix (JorgeAEP/JorgeEspejel_MasterThesis): 4 hydroxyphenylacetate catabolism
Organism: an organism or community that the file does not name
9 reactions and 5 genes.
The model file names no subsystems; reactions are grouped by the subsystem or pathway that their identifiers have in BiGG, VMH, KEGG or MetaCyc, so a group may be only a fragment of its pathway.

1. 4 hydroxyphenylacetate 3 monooxygenase nadh, EC 1.14.14.9
   H+ + NADH + O2 + 4 Hydroxyphenylacetic acid C8H8O3 => H2O + NAD+ + 3-4-Dihydroxyphenylacetate  (cytosol)
   Genes: CMBLPF_04125
   Rhea 16681, 16682; KEGG R02698; MetaNetX MNXR137947

2. 3 4 dihydroxyphenylacetate 2 3 dioxygenase, EC 1.13.11.15
   3-4-Dihydroxyphenylacetate + O2 => 2-Hydroxy-5-carboxymethylmuconate-Semialdehyde + H+  (cytosol)
   Rhea 15633, 15634; KEGG R03303; MetaNetX MNXR94835

3. 4 carboxy 2 hydroxymuconate 6 semialdehyde dehydrogenase, EC 1.1.1.312, 1.2.1.60
   2-Hydroxy-5-carboxymethylmuconate-Semialdehyde + H2O + NAD+ => 5-Carboxymethyl-2-hydroxymuconate + 2 H+ + NADH  (cytosol)
   Rhea 15681, 15682; KEGG R04418; MetaNetX MNXR94997

4. 5 carboxymethyl 2 hydroxymuconate delta isomerase, EC 5.3.3.10
   5-Carboxymethyl-2-hydroxymuconate => 5-Carboxy-2-oxohept-3-enedioate  (cytosol)
   KEGG R04379; MetaNetX MNXR142618

5. 5 carboxy 2 oxohept 3 enedioate decarboxylation
   5-Carboxy-2-oxohept-3-enedioate + H+ => 2-Hydroxyhepta-2-4-dienedioate + CO2  (cytosol)
   Genes: CMBLPF_04532
   MetaNetX MNXR142617

6. 2hh24dd hydratase
   2-Hydroxyhepta-2-4-dienedioate + H2O => 4-Hydroxy-2-ketopimelate  (cytosol)
   Genes: CMBLPF_04134
   MetaNetX MNXR94799

7. 4h2kpi Lyase, EC 4.1.2.52
   4-Hydroxy-2-ketopimelate => Pyruvate + Succinic semialdehyde  (cytosol)
   Genes: CMBLPF_04228
   Rhea 25788, 25789; KEGG R01645; MetaNetX MNXR95000

8. 4 hydroxyphenylacetate 3 monooxygenase nadh, EC 1.14.14.9
   4-Hydroxyphenylacetate + H+ + NADH + O2 => 3-4-Dihydroxyphenylacetate + H2O + NAD+  (cytosol)
   Genes: CMBLPF_02258 or CMBLPF_04125
   MetaNetX MNXR95019

9. 3 4 dihydroxyphenylacetate 2 3 dioxygenase, EC 1.13.11.15
   3-4-Dihydroxyphenylacetate + O2 => 2-Hydroxy-5-carboxymethylmuconate-Semialdehyde + H+  (cytosol)
   Rhea 15633, 15634; KEGG R03303; MetaNetX MNXR94835